AGORA2 Escherichia coli O157 H7 str EC1212: Vitamin B12 metabolism
Organism: Escherichia coli O157 H7 str EC1212
20 reactions and 13 genes.

- adenosyl-cobyric acid + 1-Aminopropan-2-ol + ATP -> Adenosyl cobinamide + ADP + proton + hydrogenphosphate in the cytosol. adenosylcobinamide-phosphate synthase (EC 6.3.1.10), encoded by 941435.3.3676_35.peg or 941435.3.5240.peg.
- Adenosyl cobinamide + ATP -> Adenosyl cobinamide phosphate + ADP + proton in the cytosol. Adenosyl cobinamide kinase (EC 2.7.1.156), encoded by ECOD_RS08425.
- Adenosyl cobinamide phosphate + GTP + proton -> Adenosine-GDP-cobinamide + Diphosphate in the cytosol. Adenosyl cobinamide phosphate guanyltransferase (EC 2.7.1.156), encoded by 941435.3.3676_35.peg.
- Adenosine-GDP-cobinamide + N1-(alpha-D-ribosyl)-5,6-dimethylbenzimidazole -> Adenosylcobalamin + GMP + proton in the cytosol. Adenosylcobalamin 5-phosphate synthase (EC 3.1.3.73), encoded by 941435.3.3677_37.peg.
- ATP + Cob(I)alamin + proton <-> Adenosylcobalamin + triphosphate(5-) in the cytosol. cob(I)alamin adenosyltransferase (EC 2.5.1.17), no gene assigned.
- ATP + Cobinamide + proton <-> Adenosyl cobinamide + triphosphate(5-) in the cytosol. Cobinamide adenyltransferase (EC 2.5.1.17), encoded by ECOD_RS09335 or ECOD_RS22995.
- Adenosyl cobinamide + GTP -> Adenosyl cobinamide phosphate + GDP + proton in the cytosol. Adenosyl cobinamide kinase (GTP) (EC 2.7.1.156), encoded by ECOD_RS08425.
- adenosyl-cobyric acid + D-1-Aminopropan-2-ol O-phosphate + ATP -> Adenosyl cobinamide phosphate + ADP + proton + hydrogenphosphate in the cytosol. adenosylcobinamide-phosphate synthase (EC 6.3.1.10), encoded by 941435.3.3676_35.peg or 941435.3.5240.peg.
- S-Adenosyl-L-methionine + cobalt-precorrin 4 -> S-Adenosyl-L-homocysteine + cobalt-precorrin 5 + proton in the cytosol. precorrin-4 C11-methyltransferase (EC 2.1.1.133), no gene assigned.
- S-Adenosyl-L-methionine + Precorrin 1 <-> S-Adenosyl-L-homocysteine + dihydrosirohydrochlorin in the cytosol. S adenosyl L methionine precorrin 1 C methyltransferase, encoded by ECOD_RS10970.
- S-Adenosyl-L-methionine + Uroporphyrinogen III <-> S-Adenosyl-L-homocysteine + proton + Precorrin 1 in the cytosol. S adenosyl L methionine uroporphyrinogen III C methyltransferase, encoded by ECOD_RS10970.
- dihydrosirohydrochlorin + Nicotinamide adenine dinucleotide -> proton + Nicotinamide adenine dinucleotide - reduced + sirohydrochlorin in the cytosol. sirohydrochlorin dehydrogenase (NAD) (EC 1.3.1.76, 2.1.1.107), encoded by 941435.3.3078_1.peg or 941435.3.3078_1.peg.
- Fe2+ + sirohydrochlorin -> 3 proton + Siroheme in the cytosol. sirohydrochlorin ferrochelatase (EC 2.1.1.107, 1.3.1.76, 4.99.1.4), encoded by ECOD_RS10970.
- S-Adenosyl-L-methionine + cobalt-precorrin 5 + Water -> Acetaldehyde + S-Adenosyl-L-homocysteine + cobalt-precorrin 6 + proton in the cytosol. precorrin-5 C1-methyltransferase (EC 2.1.1.-), no gene assigned.
- 2 S-Adenosyl-L-methionine + Coproporphyrinogen III -> 2 Carbon dioxide + 2 5-Deoxyadenosine + 2 L-methionine + Protoporphyrinogen IX in the cytosol. Oxygen Independent coproporphyrinogen-III oxidase (EC 1.3.99.22), encoded by ECOD_RS13690.
- 3 Fumarate + Protoporphyrinogen IX -> Protoporphyrin + 3 Succinate in the cytosol. protoporphyrinogen oxidase (anaerobic) (EC 1.3.3.4), encoded by ECOD_RS13610.
- 2 Cob(II)yrinate a,c diamide + Nicotinamide adenine dinucleotide - reduced -> 2 Cob(I)yrinate a,c diamide + proton + Nicotinamide adenine dinucleotide in the cytosol. cob(II)yrinic acid a,c-diamide reductase (EC 1.16.8.1), no gene assigned.
- ATP + Cob(I)yrinate a,c diamide + proton -> Adenosyl cobyrinate diamide + triphosphate(5-) in the cytosol. cob(I)yrinic acid a,c-diamide adenosyltransferase (EC 2.5.1.17), encoded by 941435.3.3456_31.peg or 941435.3.384_31.peg.
- ATP + L-threonine -> ADP + proton + L-Threonine O-3-phosphate in the cytosol. L threonine kinase (EC 2.7.1.177), no gene assigned.
- N1-(5-Phospho-alpha-D-ribosyl)-5,6-dimethylbenzimidazole + Water -> hydrogenphosphate + N1-(alpha-D-ribosyl)-5,6-dimethylbenzimidazole in the cytosol. alpha-ribazole 5-phosphate phosphatase (EC 3.1.3.-), encoded by ECOD_RS23375.

Genes: 941435.3.3676_35.peg, 941435.3.5240.peg, ECOD_RS08425, 941435.3.3677_37.peg, ECOD_RS09335, ECOD_RS22995, ECOD_RS13690, 941435.3.3456_31.peg, 941435.3.384_31.peg, ECOD_RS10970, ECOD_RS13610, ECOD_RS23375, 941435.3.3078_1.peg